One subsystem of Path2Models BMID000000141535, a genome-scale metabolic model of Sulfolobus islandicus (strain M.14.25 / Kamchatka #1): 54 reactions and 100 genes.
The model assigns no subsystems; reactions are grouped by the KEGG pathway of their KEGG reaction, so a group may be only a fragment of its pathway. Arrows are two-way because the pipeline did not curate directions.

- pyruvate + ATP <=> H(+) + ADP + phosphoenolpyruvate in the intracellular. ATP:pyruvate 2-O-phosphotransferase (EC 2.7.1.40), encoded by pyk or ndk or ppsA or MetaCyc_GI7C_1274_MONOMER.
- H(+) + pyruvate + GTP <=> H(+) + GDP(2-) + phosphoenolpyruvate in the intracellular. GTP:pyruvate 2-O-phosphotransferase (EC 2.7.1.40), encoded by pyk or ndk.
- thioredoxin + GDP(2-) <=> thioredoxin disulfide + H2O + dGDP in the intracellular. 2'-Deoxyguanosine 5'-diphosphate:oxidized-thioredoxin 2'-oxidoreductase (EC 1.17.4.1), encoded by M1425_RS01435 or M1425_RS06375 or MetaCyc_GI7C_293_MONOMER.
- H(+) + ATP + dGDP <=> dGTP(3-) + ADP in the intracellular. ATP:dGDP phosphotransferase (EC 2.7.4.6), encoded by ndk or pyk or MetaCyc_GI7C_1975_MONOMER.
- diphosphate(3-) + DNA <=> dGTP(3-) + DNA in the intracellular. Deoxyguanosine 5'-triphosphate:DNA deoxynucleotidyltransferase (DNA-directed) (EC 2.7.7.7), encoded by M1425_RS03795 or priL or M1425_RS07840 or M1425_RS10235.
- H2O + dGTP(3-) <=> H(+) + diphosphate(3-) + dGMP(2-) in the intracellular. 2'-Deoxyguanosine 5'-triphosphate diphosphohydrolase (EC 3.5.4.25, 3.6.1.-, 3.6.1.19, 3.6.1.23, 3.6.1.55, 3.6.1.56), encoded by M1425_RS08365.
- H2O + L-glutamine zwitterion + 5-phosphoribosyl diphosphate <=> diphosphate(3-) + 5-phosphonato-D-ribosylaminium(1-) + L-glutamate in the intracellular. 5-phosphoribosylamine:diphosphate phospho-alpha-D-ribosyltransferase (glutamate-amidating) (EC 2.4.2.14), encoded by M1425_RS07465 or purF or MetaCyc_GI7C_1549_MONOMER or MetaCyc_GI7C_1548_MONOMER.
- H2O + 5'-xanthylate(2-) + ATP + L-glutamine zwitterion <=> 2 H(+) + diphosphate(3-) + GMP(3-) + AMP + L-glutamate in the intracellular. Xanthosine-5'-phosphate:L-glutamine amido-ligase (AMP-forming) (EC 6.3.4.1, 6.3.5.2), encoded by M1425_RS01190 or M1425_RS10715 or MetaCyc_GI7C_244_MONOMER or MetaCyc_GI7C_1605_MONOMER.
- H2O + ATP + L-glutamine zwitterion + N(2)-formyl-N(1)-(5-phospho-D-ribosyl)glycinamide(2-) <=> H(+) + 2-(Formamido)-N1-(5-prime-phosphoribosyl)acetamidine + ADP + L-glutamate + phosphate in the intracellular. 5'-Phosphoribosylformylglycinamide:L-glutamine amido-ligase (ADP-forming) (EC 6.3.5.3), encoded by purL or purQ or MetaCyc_GI7C_1550_MONOMER or MetaCyc_GI7C_1551_MONOMER.
- H(+) + ATP + 2-(Formamido)-N1-(5-prime-phosphoribosyl)acetamidine <=> H(+) + 5-amino-1-(5-phosphonato-D-ribosyl)imidazol-3-ium + ADP + phosphate in the intracellular. 2-(Formamido)-N1-(5-phosphoribosyl)acetamidine cyclo-ligase (ADP-forming) (EC 6.3.3.1), encoded by purM or MetaCyc_GI7C_2123_MONOMER or MetaCyc_GI7C_1546_MONOMER.
- 2 H(+) + 5-carboxylatoamino-1-(5-O-phosphonato-D-ribosyl)imidazole(3-) + ADP + phosphate <=> ATP + 5-amino-1-(5-phosphonato-D-ribosyl)imidazol-3-ium + bicarbonate in the intracellular. 5-amino-1-(5-phospho-D-ribosyl)imidazole:carbon-dioxide ligase (ADP-forming) (EC 6.3.4.18), encoded by M1425_RS05670.
- 2 H(+) + 5-amino-1-(5-phosphonato-D-ribosyl)imidazole-4-carboxylate <=> CO(2) + 5-amino-1-(5-phosphonato-D-ribosyl)imidazol-3-ium in the intracellular. 1-(5-phospho-D-ribosyl)-5-amino-4-imidazolecarboxylate carboxy-lyase (EC 4.1.1.21), encoded by MetaCyc_GI7C_1180_MONOMER or MetaCyc_GI7C_1181_MONOMER or MetaCyc_GI7C_2170_MONOMER.
- 2 H(+) + carbamoyl phosphate(2-) + ADP <=> CO(2) + NH4(+) + ATP in the intracellular. ATP:carbamate phosphotransferase (EC 2.7.2.2), no gene assigned.
- 2 H(+) + diphosphate(3-) + GMP(3-) + AMP <=> NH4(+) + 5'-xanthylate(2-) + ATP in the intracellular. Xanthosine-5'-phosphate:ammonia ligase (AMP-forming) (EC 6.3.4.1, 6.3.5.2), encoded by M1425_RS01190 or M1425_RS10715 or MetaCyc_GI7C_244_MONOMER.
- H(+) + diphosphate(3-) + 5'-xanthylate(2-) <=> XTP(3-) + H2O in the intracellular. XTP pyrophosphohydrolase (EC 3.6.1.-, 3.6.1.19), encoded by M1425_RS08365 or MetaCyc_GI7C_1730_MONOMER.
- H2O + GTP <=> H(+) + diphosphate(3-) + GMP(3-) in the intracellular. GTP diphosphohydrolase (diphosphate-forming) (EC 3.5.4.25, 3.6.1.19, 3.6.1.55, 3.6.1.8, 3.6.1.9), encoded by M1425_RS08365.
- ATP <=> diphosphate(3-) + 3',5'-cyclic AMP(1-) in the intracellular. ATP diphosphate-lyase (cyclizing; 3',5'-cyclic-AMP-forming) (EC 4.6.1.1), encoded by cyaB or MetaCyc_GI7C_1953_MONOMER.
- ATP + A 3'-phosphopolynucleotide <=> diphosphate(3-) + A 3'-phosphopolynucleotide in the intracellular. ATP:polynucleotide adenylyltransferase (EC 2.7.7.19, 2.7.7.48, 2.7.7.6), encoded by M1425_RS06485 or M1425_RS06900 or M1425_RS08295 or spt4 or M1425_RS08440 or M1425_RS09055 or M1425_RS09270 or M1425_RS09545 or M1425_RS09550 or rpoA1 or rpoA2 or M1425_RS10275 or M1425_RS10295 or M1425_RS07595 or M1425_RS09060 or M1425_RS09065.
- A 3'-phosphopolynucleotide + GTP <=> diphosphate(3-) + A 3'-phosphopolynucleotide in the intracellular. GTP:RNA guanylyltransferase (DNA-directed) (EC 2.7.7.48, 2.7.7.6), encoded by M1425_RS06485 or M1425_RS06900 or M1425_RS08295 or spt4 or M1425_RS08440 or M1425_RS09055 or M1425_RS09270 or M1425_RS09545 or M1425_RS09550 or rpoA1 or rpoA2 or M1425_RS10275 or M1425_RS10295 or M1425_RS07595 or M1425_RS09060 or M1425_RS09065.
- diphosphate(3-) + DNA <=> dATP + DNA in the intracellular. Deoxyadenosine 5'-triphosphate:DNA deoxynucleotidyltransferase (DNA-directed) (EC 2.7.7.7), encoded by M1425_RS03795 or priL or M1425_RS07840 or M1425_RS10235.
- ATP + dADP <=> dATP + ADP in the intracellular. ATP:dADP phosphotransferase (EC 2.7.4.6), encoded by ndk or pyk or MetaCyc_GI7C_1975_MONOMER.
- pyruvate + dATP <=> H(+) + dADP + phosphoenolpyruvate in the intracellular. dATP:pyruvate 2-O-phosphotransferase (EC 2.7.1.40), encoded by pyk or ndk.
- thioredoxin + ADP <=> thioredoxin disulfide + H2O + dADP in the intracellular. 2'-Deoxyadenosine 5'-diphosphate:oxidized-thioredoxin 2'-oxidoreductase (EC 1.17.4.1), encoded by M1425_RS01435 or M1425_RS06375.
- dADP + ADP <=> ATP + dAMP in the intracellular. ATP:dAMP phosphotransferase (EC 2.7.4.11, 2.7.4.3), encoded by M1425_RS07160.
- pyruvate + dGTP(3-) <=> H(+) + dGDP + phosphoenolpyruvate in the intracellular. dGTP:pyruvate 2-O-phosphotransferase (EC 2.7.1.40), encoded by pyk or ndk.
- H(+) + ATP + sulfate <=> diphosphate(3-) + adenosine 5'-phosphosulfate in the intracellular. ATP:sulfate adenylyltransferase (EC 2.7.7.4), encoded by sat or MetaCyc_GI7C_1986_MONOMER or MetaCyc_GI7C_2512_MONOMER.
- H2O + ITP(3-) <=> H(+) + diphosphate(3-) + IMP(2-) in the intracellular. Inosine 5'-triphosphate pyrophosphohydrolase (EC 3.6.1.-, 3.6.1.19, 3.6.1.8), encoded by M1425_RS08365 or MetaCyc_GI7C_1730_MONOMER.
- H(+) + IMP(2-) + L-aspartate(1-) + GTP <=> 2 H(+) + GDP(2-) + N(6)-(1,2-dicarboxylatoethyl)-AMP(4-) + phosphate in the intracellular. IMP:L-aspartate ligase (GDP-forming) (EC 6.3.4.4), encoded by M1425_RS09470 or MetaCyc_GI7C_1962_MONOMER.
- AMP + fumarate(2-) <=> N(6)-(1,2-dicarboxylatoethyl)-AMP(4-) in the intracellular. N6-(1,2-dicarboxyethyl)AMP AMP-lyase (fumarate-forming) (EC 4.3.2.2), encoded by purB or MetaCyc_GI7C_1965_MONOMER.
- H(+) + GTP + ADP <=> ATP + GDP(2-) in the intracellular. ATP:GDP phosphotransferase (EC 2.7.4.6, 2.7.4.8), encoded by ndk or pyk or MetaCyc_GI7C_1975_MONOMER.
- H(+) + H2O + GTP <=> H(+) + GDP(2-) + phosphate in the intracellular. GTP phosphohydrolase (EC 3.6.1.15, 3.6.1.3, 3.6.1.5, 3.6.5.-, 3.6.5.1, 3.6.5.2, 3.6.5.3, 3.6.5.4, 3.6.5.5, 3.6.5.6, 3.6.5.n1), encoded by MetaCyc_GI7C_1204_MONOMER.
- dITP + H2O <=> H(+) + diphosphate(3-) + dIMP in the intracellular. 2'-Deoxyinosine-5'-triphosphate pyrophosphohydrolase (EC 3.6.1.-, 3.6.1.19), encoded by M1425_RS08365 or MetaCyc_GI7C_1730_MONOMER.
- diphosphate(3-) + 3',5'-cyclic GMP(1-) <=> GTP in the intracellular. GTP diphosphate-lyase (cyclizing; 3',5'-cyclic-GMP-forming) (EC 4.6.1.1, 4.6.1.2), encoded by cyaB.
- H(+) + N(1)-(5-phospho-D-ribosyl)glycinamide(1-) + ADP + phosphate <=> glycine + ATP + 5-phosphonato-D-ribosylaminium(1-) in the intracellular. 5-Phospho-D-ribosylamine:glycine ligase (ADP-forming) (EC 6.3.4.13), encoded by purD or MetaCyc_GI7C_1547_MONOMER.
- H(+) + AMP + 5-phosphoribosyl diphosphate <=> ATP + D-ribose 5-phosphate in the intracellular. ATP:D-ribose-5-phosphate diphosphotransferase (EC 2.7.6.1), encoded by prs or MetaCyc_GI7C_1205_MONOMER.
- alpha-D-ribose 1-phosphate(2-) <=> D-ribose 5-phosphate in the intracellular. D-Ribose 1,5-phosphomutase (EC 5.4.2.2, 5.4.2.7), encoded by glmM.
- H2O + ADP-D-ribose <=> 2 H(+) + AMP + D-ribose 5-phosphate in the intracellular. ADP-ribose ribophosphohydrolase (EC 3.6.1.-, 3.6.1.13, 3.6.1.21, 3.6.1.53), encoded by M1425_RS13925.
- (2S)-2-[5-amino-1-(5-O-phosphonato-beta-D-ribosyl)imidazole-4-carboxamido]succinate <=> 5-amino-1-(5-phospho-D-ribosyl)imidazole-4-carboxamide(2-) + fumarate(2-) in the intracellular. 1-(5'-Phosphoribosyl)-5-amino-4-(N-succinocarboxamide)-imidazole AMP-lyase (EC 4.3.2.2), encoded by purB or MetaCyc_GI7C_1965_MONOMER.
- ATP + 5-amino-1-(5-phospho-D-ribosyl)imidazole-4-carboxamide(2-) + formate <=> 5-formamido-1-(5-phospho-D-ribosyl)imidazole-4-carboxamide(2-) + ADP + phosphate in the intracellular. 5-formaminoimidazole-4-carboxamide-1-beta-D-ribofuranosyl 5'-monophosphate synthetase (EC 6.3.4.-), encoded by M1425_RS09475 or M1425_RS09480 or MetaCyc_GI7C_1964_MONOMER.
- 10-formyltetrahydrofolate(2-) + 5-amino-1-(5-phospho-D-ribosyl)imidazole-4-carboxamide(2-) <=> 5-formamido-1-(5-phospho-D-ribosyl)imidazole-4-carboxamide(2-) + (6S)-5,6,7,8-tetrahydrofolate in the intracellular. 10-Formyltetrahydrofolate:5'-phosphoribosyl-5-amino-4-imidazolecarboxamide formyltransferase (EC 2.1.2.3), encoded by M1425_RS09475 or M1425_RS09480 or purT.
- H(+) + N(2)-formyl-N(1)-(5-phospho-D-ribosyl)glycinamide(2-) + (6S)-5,6,7,8-tetrahydrofolate <=> 10-formyltetrahydrofolate(2-) + N(1)-(5-phospho-D-ribosyl)glycinamide(1-) in the intracellular. 10-Formyltetrahydrofolate:5'-phosphoribosylglycinamide formyltransferase (EC 2.1.2.2), encoded by purT.
- H(+) + (2S)-2-[5-amino-1-(5-O-phosphonato-beta-D-ribosyl)imidazole-4-carboxamido]succinate + ADP + phosphate <=> ATP + L-aspartate(1-) + 5-amino-1-(5-phosphonato-D-ribosyl)imidazole-4-carboxylate in the intracellular. 1-(5-Phosphoribosyl)-5-amino-4-carboxyimidazole:L-aspartate ligase (ADP-forming) (EC 6.3.2.6), encoded by purC or MetaCyc_GI7C_1553_MONOMER.
- 5-amino-1-(5-phosphonato-D-ribosyl)imidazole-4-carboxylate <=> 5-carboxylatoamino-1-(5-O-phosphonato-D-ribosyl)imidazole(3-) in the intracellular. 5-carboxyamino-1-(5-phospho-D-ribosyl)imidazole carboxymutase (EC 5.4.99.18), encoded by purE.
- ATP + ADP <=> ATP + ADP in the intracellular. ATP:ADP phosphatransferase (EC 2.4.2.12, 2.7.4.6, 3.6.4.10), encoded by ndk or pyk.
- AMP + ATP <=> 2 ADP in the intracellular. ATP:AMP phosphotransferase (EC 2.7.4.3), encoded by M1425_RS07160 or MetaCyc_GI7C_1209_MONOMER or MetaCyc_GI7C_1489_MONOMER.
- H2O + adenosine <=> adenine + beta-D-ribose in the intracellular. Adenosine ribohydrolase (EC 3.2.2.1, 3.2.2.7, 3.2.2.8), encoded by M1425_RS00275 or M1425_RS07990.
- H2O + inosine <=> hypoxanthine + beta-D-ribose in the intracellular. Inosine ribohydrolase (EC 3.2.2.1, 3.2.2.2, 3.2.2.8), encoded by M1425_RS00275 or M1425_RS07990.
- H2O + guanosine <=> guanine + beta-D-ribose in the intracellular. Guanosine ribohydrolase (EC 3.2.2.1, 3.2.2.2, 3.2.2.8), encoded by M1425_RS00275 or M1425_RS07990.
- H2O + xanthosine <=> 9H-xanthine + beta-D-ribose in the intracellular. Xanthosine ribohydrolase (EC 3.2.2.1), encoded by M1425_RS00275 or M1425_RS07990.
- adenosine + phosphate <=> adenine + alpha-D-ribose 1-phosphate(2-) in the intracellular. Adenosine:phosphate alpha-D-ribosyltransferase (EC 2.4.2.1, 2.4.2.28), encoded by M1425_RS00275 or M1425_RS07990.
- H(+) + ATP + IDP <=> ITP(3-) + ADP in the intracellular. ATP:IDP phosphotransferase (EC 2.7.4.6), encoded by ndk.
- 2 H(+) + guanosine 3',5'-bis(diphosphate) + phosphate <=> H(+) + guanosine 3'-diphosphate 5'-triphosphate + H2O in the intracellular. guanosine 3'-diphosphate 5'-triphosphate 5'-phosphohydrolase (EC 3.6.1.11, 3.6.1.40), encoded by M1425_RS01825.
- dIDP + ATP <=> dITP + ADP in the intracellular. ATP:dIDP phosphotransferase (EC 2.7.4.6), encoded by ndk.
- H2O + ATP <=> H(+) + ADP + phosphate in the intracellular. ATP phosphohydrolase (EC 3.6.3.6), encoded by M1425_RS13945 or M1425_RS07770 or M1425_RS07780 or M1425_RS07785 or M1425_RS07790 or M1425_RS07795 or M1425_RS07800 or M1425_RS07805 or MetaCyc_GI7C_424_MONOMER or MetaCyc_GI7C_453_MONOMER or MetaCyc_GI7C_462_MONOMER or MetaCyc_GI7C_582_MONOMER or MetaCyc_GI7C_952_MONOMER or MetaCyc_GI7C_1309_MONOMER or MetaCyc_GI7C_1604_MONOMER or MetaCyc_GI7C_1610_MONOMER or MetaCyc_GI7C_2226_MONOMER or MetaCyc_GI7C_2766_MONOMER or MetaCyc_GI7C_215_MONOMER or MetaCyc_GI7C_1741_MONOMER or MetaCyc_GI7C_1924_MONOMER or MetaCyc_GI7C_2032_MONOMER.

Genes: pyk, ndk, ppsA, MetaCyc_GI7C_1274_MONOMER, prs, MetaCyc_GI7C_1205_MONOMER, glmM, M1425_RS01435, M1425_RS06375, MetaCyc_GI7C_293_MONOMER, M1425_RS07465, purF, MetaCyc_GI7C_1549_MONOMER, MetaCyc_GI7C_1548_MONOMER, purD, MetaCyc_GI7C_1547_MONOMER, purT, purM, MetaCyc_GI7C_2123_MONOMER, MetaCyc_GI7C_1546_MONOMER, purB, MetaCyc_GI7C_1965_MONOMER, purC, MetaCyc_GI7C_1553_MONOMER, cyaB, MetaCyc_GI7C_1953_MONOMER, M1425_RS06485, M1425_RS06900, M1425_RS08295, spt4, M1425_RS08440, M1425_RS09055, M1425_RS09270, M1425_RS09545, M1425_RS09550, rpoA1, rpoA2, M1425_RS10275, M1425_RS10295, M1425_RS07595, M1425_RS09060, M1425_RS09065, M1425_RS03795, priL, M1425_RS07840, M1425_RS10235, MetaCyc_GI7C_1975_MONOMER, M1425_RS07160, MetaCyc_GI7C_1209_MONOMER, MetaCyc_GI7C_1489_MONOMER, M1425_RS09470, MetaCyc_GI7C_1962_MONOMER, M1425_RS00275, M1425_RS07990, M1425_RS01190, M1425_RS10715, MetaCyc_GI7C_244_MONOMER, MetaCyc_GI7C_1605_MONOMER, M1425_RS01825, sat, MetaCyc_GI7C_1986_MONOMER, MetaCyc_GI7C_2512_MONOMER, purL, purQ, MetaCyc_GI7C_1550_MONOMER, MetaCyc_GI7C_1551_MONOMER, M1425_RS08365, MetaCyc_GI7C_1730_MONOMER, M1425_RS13925, M1425_RS13945, M1425_RS07770, M1425_RS07780, M1425_RS07785, M1425_RS07790, M1425_RS07795, M1425_RS07800, M1425_RS07805, MetaCyc_GI7C_424_MONOMER, MetaCyc_GI7C_453_MONOMER, MetaCyc_GI7C_462_MONOMER, MetaCyc_GI7C_582_MONOMER, MetaCyc_GI7C_952_MONOMER, MetaCyc_GI7C_1309_MONOMER, MetaCyc_GI7C_1604_MONOMER, MetaCyc_GI7C_1610_MONOMER, MetaCyc_GI7C_2226_MONOMER, MetaCyc_GI7C_2766_MONOMER, MetaCyc_GI7C_215_MONOMER, MetaCyc_GI7C_1741_MONOMER, MetaCyc_GI7C_1924_MONOMER, MetaCyc_GI7C_2032_MONOMER, M1425_RS09475, M1425_RS09480, MetaCyc_GI7C_1964_MONOMER, M1425_RS05670, purE, MetaCyc_GI7C_1180_MONOMER, MetaCyc_GI7C_1181_MONOMER, MetaCyc_GI7C_2170_MONOMER, MetaCyc_GI7C_1204_MONOMER

Subsystem: Purine metabolism